Pentose phosphate pathway in Escherichia coli O157:H7 str. EDL933
Subsystem of Path2Models BMID000000141006, a genome-scale metabolic model of Escherichia coli O157:H7 str. EDL933. It holds 29 reactions and 30 genes.
The model assigns no subsystems; reactions are grouped by the KEGG pathway of their KEGG reaction, so a group may be only a fragment of its pathway. Arrows are two-way because the pipeline did not curate directions.

1. D-fructose-1,6-bisphosphate D-glyceraldehyde-3-phosphate-lyase (glycerone-phosphate-forming) (MNXR2184_i), EC 4.1.2.13
   D-fructofuranose 1,6-bisphosphate(4-) <-> D-glyceraldehyde 3-phosphate + glycerone phosphate  (intracellular)
   Genes: Z3260 or Z4263 or Z5687
   KEGG R01068, R01070

2. 2-dehydro-3-deoxy-D-gluconate-6-phosphate D-glyceraldehyde-3-phosphate-lyase (MNXR1488_i), EC 4.1.2.-, 4.1.2.14
   pyruvate + D-glyceraldehyde 3-phosphate <-> 2-dehydro-3-deoxy-6-phosphonato-D-gluconate(3-)  (intracellular)
   Genes: Z2902
   KEGG R05605

3. ATP:2-dehydro-3-deoxy-D-gluconate 6-phosphotransferase (MNXR1485_i), EC 2.7.1.45
   H(+) + 2-dehydro-3-deoxy-6-phosphonato-D-gluconate(3-) + ADP <-> ATP + 2-dehydro-3-deoxy-D-gluconate  (intracellular)
   Genes: Z4940
   KEGG R01541

4. 6-Phospho-D-gluconate hydro-lyase(2-dehydro-3-deoxy-6-phospho-D-gluconate-forming) (MNXR1874_i), EC 4.2.1.12
   H2O + 2-dehydro-3-deoxy-6-phosphonato-D-gluconate(3-) <-> 6-phosphonatooxy-D-gluconate  (intracellular)
   Genes: Z2903
   KEGG R02036

5. 6-phospho-D-gluconate:NADP+ 2-oxidoreductase (decarboxylating) (MNXR2793_i), EC 1.1.1.-, 1.1.1.44
   CO(2) + D-ribulose 5-phosphate(2-) + NADPH <-> 6-phosphonatooxy-D-gluconate + NADP(+)  (intracellular)
   Genes: Z3191
   KEGG R01528

6. 6-Phospho-D-glucono-1,5-lactone lactonohydrolase (MNXR4190_i), EC 3.1.1.31
   H2O + 6-O-phosphono-D-glucono-1,5-lactone <-> H(+) + 6-phosphonatooxy-D-gluconate  (intracellular)
   Genes: Z0938
   KEGG R02035

7. ATP:D-Gluconate 6-phosphotransferase (MNXR2794_i), EC 2.7.1.12
   H(+) + 6-phosphonatooxy-D-gluconate + ADP <-> ATP + D-gluconate  (intracellular)
   Genes: Z4805
   KEGG R01737

8. D-gluconate:NADP+ 2-oxidoreductase (MNXR6884_i), EC 1.1.1.215
   H(+) + 2-dehydro-D-gluconate + NADPH <-> D-gluconate + NADP(+)  (intracellular)
   Genes: Z4978
   KEGG R01739

9. D-Gluconate:(acceptor) 2-oxidoreductase (MNXR59281_i), EC 1.1.99.3
   H(+) + D-gluconate + FAD <-> H(+) + FADH2 + 2-dehydro-D-gluconate  (intracellular)
   Genes: Z4978
   KEGG R01741

10. D-glucose-6-phosphate:NADP+ 1-oxidoreductase (MNXR2456_i), EC 1.1.1.49
   H(+) + 6-O-phosphono-D-glucono-1,5-lactone + NADPH <-> NADP(+) + beta-D-glucose 6-phosphate(2-)  (intracellular)
   Genes: Z2904
   KEGG R00835, R02736

11. alpha-D-Glucose 6-phosphate ketol-isomerase (MNXR6501_i), EC 5.1.3.15, 5.3.1.9
   alpha-D-glucose 6-phosphate(2-) <-> beta-D-glucose 6-phosphate(2-)  (intracellular)
   Genes: Z5623 or Z2820
   KEGG R02739

12. 2-deoxy-D-ribose-5-phosphate acetaldehyde-lyase (D-glyceraldehyde-3-phosphate-forming) (MNXR1794_i), EC 4.1.2.4
   D-glyceraldehyde 3-phosphate + acetaldehyde <-> 2-deoxy-D-ribofuranose 5-phosphate(2-)  (intracellular)
   Genes: Z5983
   KEGG R01066

13. R02750 (MNXR34453_i), EC 2.7.1.15
   H(+) + 2-deoxy-D-ribofuranose 5-phosphate(2-) + ADP <-> ATP + Deoxyribose  (intracellular)
   Genes: Z5253
   KEGG R02750

14. 2-deoxy-D-ribose 1-phosphate 1,5-phosphomutase (MNXR4396_i), EC 5.4.2.7
   2-deoxy-alpha-D-ribose 1-phosphate(2-) <-> 2-deoxy-D-ribofuranose 5-phosphate(2-)  (intracellular)
   Genes: Z5985
   KEGG R02749

15. Sedoheptulose-7-phosphate:D-glyceraldehyde-3-phosphate glycolaldehyde transferase (MNXR56324_i), EC 2.2.1.1
   sedoheptulose 7-phosphate(2-) + D-glyceraldehyde 3-phosphate <-> D-xylulose 5-phosphate(2-) + D-ribose 5-phosphate  (intracellular)
   Genes: Z3721 or Z4279
   KEGG R01641

16. ATP:D-ribose-5-phosphate diphosphotransferase (MNXR55861_i), EC 2.7.6.1
   H(+) + AMP + 5-phosphoribosyl diphosphate <-> ATP + D-ribose 5-phosphate  (intracellular)
   Genes: Z1978
   KEGG R01049

17. D-Ribose 1,5-phosphomutase (MNXR55844_i), EC 5.4.2.2, 5.4.2.7
   alpha-D-ribose 1-phosphate(2-) <-> D-ribose 5-phosphate  (intracellular)
   Genes: Z5985 or Z0837
   KEGG R01057

18. ATP:D-ribose 5-phosphotransferase (MNXR57089_i), EC 2.7.1.15
   H(+) + ADP + D-ribose 5-phosphate <-> ATP + beta-D-ribose  (intracellular)
   Genes: Z5253
   KEGG R01051

19. D-ribose-5-phosphate aldose-ketose-isomerase (MNXR55894_i), EC 5.3.1.20, 5.3.1.6
   D-ribulose 5-phosphate(2-) <-> D-ribose 5-phosphate  (intracellular)
   Genes: Z4252
   KEGG R01056

20. D-Ribulose-5-phosphate 3-epimerase (MNXR4653_i), EC 5.1.3.1
   D-xylulose 5-phosphate(2-) <-> D-ribulose 5-phosphate(2-)  (intracellular)
   Genes: Z4739
   KEGG R01529

21. D-Fructose 6-phosphate:D-glyceraldehyde-3-phosphate glycolaldehyde transferase (MNXR35646_i), EC 2.2.1.1
   D-xylulose 5-phosphate(2-) + D-erythrose 4-phosphate(2-) <-> D-glyceraldehyde 3-phosphate + beta-D-fructofuranose 6-phosphate(2-)  (intracellular)
   Genes: Z3721 or Z4279
   KEGG R01067, R01830

22. sedoheptulose-7-phosphate:D-glyceraldehyde-3-phosphate glyceronetransferase (MNXR35645_i), EC 2.2.1.2
   D-erythrose 4-phosphate(2-) + beta-D-fructofuranose 6-phosphate(2-) <-> sedoheptulose 7-phosphate(2-) + D-glyceraldehyde 3-phosphate  (intracellular)
   Genes: Z0008 or Z3720
   KEGG R01827, R08575

23. ATP:D-fructose-6-phosphate 1-phosphotransferase (MNXR39694_i), EC 2.7.1.11
   H(+) + D-fructofuranose 1,6-bisphosphate(4-) + ADP <-> ATP + beta-D-fructofuranose 6-phosphate(2-)  (intracellular)
   Genes: Z2752 or Z5460 or Z5470 or Z5842
   KEGG R00756, R04779

24. D-Fructose-1,6-bisphosphate 1-phosphohydrolase (MNXR39683_i), EC 3.1.3.11
   H2O + D-fructofuranose 1,6-bisphosphate(4-) <-> beta-D-fructofuranose 6-phosphate(2-) + phosphate  (intracellular)
   Genes: Z5470 or Z5842 or Z2752 or Z5460
   KEGG R00762, R04780

25. alpha-D-Glucose 6-phosphate ketol-isomerase (MNXR35757_i), EC 5.3.1.9
   beta-D-fructofuranose 6-phosphate(2-) <-> alpha-D-glucose 6-phosphate(2-)  (intracellular)
   Genes: Z5623
   KEGG R02740

26. ADP:D-fructose-6-phosphate 1-phosphotransferase (MNXR39702_i), EC 2.7.1.146
   H(+) + AMP + D-fructofuranose 1,6-bisphosphate(4-) <-> ADP + beta-D-fructofuranose 6-phosphate(2-)  (intracellular)
   Genes: Z2752 or Z5460 or Z5470 or Z5842
   KEGG R05805, R09084

27. ATP:ribose-1,5-bisphosphate phosphotransferase (MNXR55872_i), EC 2.7.4.23
   5-phosphoribosyl diphosphate + ADP <-> ATP + alpha-D-ribose 1,5-bisphosphate  (intracellular)
   Genes: Z5697
   KEGG R06836

28. D-glucose:ubiquinone oxidoreductase (MNXR36337_i), EC 1.1.5.2
   D-glucono-1,5-lactone + Ubiquinol <-> D-glucopyranose + Ubiquinone  (intracellular)
   Genes: Z0134
   KEGG R06620

29. D-glucose:acceptor 1-oxidoreductase (MNXR56635_i), EC 1.1.99.10, 1.1.99.35
   AH2 + D-glucono-1,5-lactone <-> D-glucopyranose + an oxidized electron acceptor  (intracellular)
   Genes: Z0134
   KEGG R00305